One subsystem of 40041.89 (emmamglass/PATHGENN), a genome-scale metabolic model of Streptococcus equi subsp. zooepidemicus: 3 reactions and 2 genes.
The model file names no subsystems; reactions are grouped by the subsystem or pathway that their identifiers have in BiGG, VMH, KEGG or MetaCyc, so a group may be only a fragment of its pathway.
Gene identifiers with a prefix, such as sli:Slin_2079, appear to be sequence matches in KEGG and can belong to other species.

- Trinitrotoluene + 2 NADPH + 2 H+ <-> 4-Hydroxylamino-2,6-dinitrotoluene + H2O + 2 NADP in the cytosol. rxn07804 (EC 1.-.-.-), encoded by sli:Slin_2079 or caph:CGC49_06600.
- 2 NADH + 2 H+ + Trinitrotoluene <-> H2O + 2 NAD + 4-Hydroxylamino-2,6-dinitrotoluene in the cytosol. rxn07807 (EC 1.-.-.-), encoded by sli:Slin_2079 or caph:CGC49_06600.
- 2 NADH + 2 H+ + Trinitrotoluene <-> 2-Hydroxylamino-4,6-dinitrotoluene + H2O + 2 NAD in the cytosol. rxn07832 (EC 1.-.-.-), encoded by sli:Slin_2079 or caph:CGC49_06600.

Genes: sli:Slin_2079, caph:CGC49_06600

Subsystem: Nitrotoluene degradation